Taurine and hypotaurine metabolism in Limosilactobacillus fermentum FTDC8312
Subsystem of Lactobacillus fermentum FTDC8312 (Tjmoutinho/Lactobacillus), a genome-scale metabolic model of Limosilactobacillus fermentum FTDC8312. It holds 3 reactions and 3 genes.
The model file names no subsystems; reactions are grouped by the subsystem or pathway that their identifiers have in BiGG, VMH, KEGG or MetaCyc, so a group may be only a fragment of its pathway.

- ATP + Acetate <-> ADP + Acetylphosphate in the cytosol. ATP:acetate phosphotransferase (EC 2.7.2.1, 2.7.2.15), encoded by 1339267_._4_._peg_._294.
- Phosphate + Acetyl-CoA <-> CoA + Acetylphosphate in the cytosol. acetyl-CoA:phosphate acetyltransferase (EC 2.3.1.8), encoded by 1339267_._4_._peg_._874.
- L-Arginine + Taurine <-> Ornithine + Taurocyamine in the cytosol. L-arginine:taurine amidinotransferase (EC 2.1.4.1), encoded by 1339267_._4_._peg_._1078.

Genes: 1339267_._4_._peg_._294, 1339267_._4_._peg_._1078, 1339267_._4_._peg_._874